KBase model GCF_000012805.1: Terpenoid backbone biosynthesis
Organism: Nitrosococcus oceani ATCC 19707
12 reactions and 8 genes.
The model file names no subsystems; reactions are grouped by the subsystem or pathway that their identifiers have in BiGG, VMH, KEGG or MetaCyc, so a group may be only a fragment of its pathway.

1. dimethyallyl diphosphate:NADP+ oxidoreductase (rxn04996_c0), EC 1.17.1.2
   NADPH + H+ + 1-Hydroxy-2-methyl-2-butenyl 4-diphosphate → H2O + NADP + DMAPP  (cytosol)
   Genes: NOC_RS09410

2. Dimethylallyl-diphosphate:isopentenyl-diphosphate (rxn01213_c0), EC 2.5.1.1
   Isopentenyldiphosphate + DMAPP → PPi + H+ + Geranyldiphosphate  (cytosol)
   Genes: NOC_RS10920 and NOC_RS16050

3. Geranyl-diphosphate:isopentenyl-diphosphate geranyltrans-transferase (rxn01466_c0), EC 2.5.1.10
   Isopentenyldiphosphate + Geranyldiphosphate → PPi + H+ + Farnesyldiphosphate  (cytosol)
   Genes: NOC_RS10920 and NOC_RS16050

4. trans,trans-Farnesyl-diphosphate:isopentenyl-diphosphate farnesyltranstransferase (rxn01486_c0), EC 2.5.1.29
   Isopentenyldiphosphate + Farnesyldiphosphate → PPi + H+ + Geranylgeranyl diphosphate  (cytosol)
   Genes: NOC_RS16050

5. Undecaprenyl diphosphate synthase (rxn09345_c0), EC 2.5.1.31
   8 Isopentenyldiphosphate + Farnesyldiphosphate ⇌ 8 PPi + 8 H+ + Bactoprenyl diphosphate  (cytosol)
   Genes: NOC_RS04435

6. 1-Deoxy-D-xylulose-5-phosphate isomeroreductase (rxn03958_c0), EC 1.1.1.267
   NADP + 2-C-methyl-D-erythritol4-phosphate ⇌ NADPH + H+ + 1-deoxy-D-xylulose5-phosphate  (cytosol)
   Genes: NOC_RS04445

7. 1-hydroxy-2-methyl-2-(E)-butenyl 4-diphosphate reductase (dmpp) (rxn08352_c0), EC 1.17.1.2
   NADH + H+ + 1-Hydroxy-2-methyl-2-butenyl 4-diphosphate → H2O + NAD + DMAPP  (cytosol)
   Genes: NOC_RS09410

8. isopentenyl-diphosphate:NAD+ oxidoreductase (rxn08756_c0), EC 1.17.1.2
   NADH + H+ + 1-Hydroxy-2-methyl-2-butenyl 4-diphosphate → H2O + NAD + Isopentenyldiphosphate  (cytosol)
   Genes: NOC_RS09410

9. CTP: 2-C-Methyl-D-erythritol 4-phosphate cytidylyltransferase (rxn03907_c0), EC 2.7.7.60
   CTP + 2-C-methyl-D-erythritol4-phosphate ⇌ PPi + 4--cytidine5-diphospho-2-C-methyl-D-erythritol  (cytosol)
   Genes: NOC_RS04650

10. ATP:4-(Cytidine 5'-diphospho)-2-C-methyl-D-erythritol 2-phosphotransferase (rxn03908_c0), EC 2.7.1.148
   ATP + 4--cytidine5-diphospho-2-C-methyl-D-erythritol ⇌ ADP + H+ + 2-phospho-4--cytidine5-diphospho-2-C-methyl-D-erythritol  (cytosol)
   Genes: NOC_RS02840

11. 2-Phospho-4-(cytidine 5'-diphospho)-2-C-methyl-D-erythritol CMP-lyase (cyclizing) (rxn03910_c0), EC 4.6.1.12
   2-phospho-4--cytidine5-diphospho-2-C-methyl-D-erythritol ⇌ CMP + 2-C-methyl-D-erythritol2-4-cyclodiphosphate  (cytosol)
   Genes: NOC_RS04655

12. isopentenyl-diphosphate:NAD(P)+ oxidoreductase (rxn04113_c0), EC 1.17.1.2
   NADPH + H+ + 1-Hydroxy-2-methyl-2-butenyl 4-diphosphate → H2O + NADP + Isopentenyldiphosphate  (cytosol)
   Genes: NOC_RS09410

Genes: NOC_RS09410, NOC_RS16050, NOC_RS04445, NOC_RS04655, NOC_RS02840, NOC_RS04650, NOC_RS10920, NOC_RS04435